Pathway: Streptomycin biosynthesis - Enterobacteriaceae bacterium FGI 57
KEGG pathway ebf00521
Organism: Enterobacteriaceae bacterium FGI 57 (Prokaryotes > Bacteria > Enterobacteria > unclassified Enterobacteriaceae)
Genes are placed on KEGG's reference pathway by orthology. The organism may not use every step.
Class: Metabolism > Biosynthesis of other secondary metabolites

[dTDP-L-Rha biosynthesis, Glc-1P => dTDP-L-Rha (module M00793, partly present)]
Step 1: D-Glucose 1-phosphate => dTDP-glucose. dTTP + D-Glucose 1-phosphate <=> Diphosphate + dTDP-glucose (R02328, EC 2.7.7.24). Catalysed by glucose-1-phosphate thymidylyltransferase: D782_4364.
Step 2: dTDP-glucose => dTDP-4-oxo-6-deoxy-D-glucose. dTDP-glucose <=> dTDP-4-oxo-6-deoxy-D-glucose + H2O (R06513, EC 4.2.1.46). Catalysed by dTDP-glucose 4,6-dehydratase: D782_4365.
Step 3: dTDP-4-oxo-6-deoxy-D-glucose => dTDP-4-dehydro-beta-L-rhamnose. Reaction R06514. No gene is listed for this step.
Step 4: dTDP-4-dehydro-beta-L-rhamnose => dTDP-L-rhamnose. Reaction R02777. No gene is listed for this step.

[Further reactions]
* D-Glucose 1-phosphate <=> D-Glucose 6-phosphate (R08639, EC 5.4.2.2). Catalysed by phosphoglucomutase: D782_3158.
* 1D-myo-Inositol 3-phosphate => myo-Inositol. 1D-myo-Inositol 3-phosphate + H2O <=> myo-Inositol + Orthophosphate (R01187, EC 3.1.3.25). Catalysed by myo-inositol-1(or 4)-monophosphatase: D782_1138.
* D-Glucose => D-Glucose 6-phosphate. ATP + D-Glucose <=> ADP + D-Glucose 6-phosphate (R00299, EC 2.7.1.2). Catalysed by glucokinase: D782_1265.
